One subsystem of KBase model GCF_001887595.1, a genome-scale metabolic model of Luteibacter rhizovicinus DSM 16549: 36 reactions and 32 genes.
The model file names no subsystems; reactions are grouped by the subsystem or pathway that their identifiers have in BiGG, VMH, KEGG or MetaCyc, so a group may be only a fragment of its pathway.

reaction | equation | compartment | EC | gene rule | PMID
Butyryl-[acyl-carrier protein]:malonyl-CoA C-acyltransferase(decarboxylating, oxoacyl- and enoyl-reducing and thioester-hydrolysing) | NADPH + 2 H+ + But-2-enoyl-[acyl-carrier protein] → NADP + Butyryl-ACP | cytosol | 1.3.1.10 | BJI69_RS19755 | -
butyryl-[acyl-carrier protein]:malonyl-[acyl-carrier-protein] C-acyltransferase (decarboxylating) | Butyryl-ACP + Malonyl-acyl-carrierprotein- → CO2 + 3-Oxohexanoyl-[acp] + ACP | cytosol | 2.3.1.179, 2.3.1.180, 2.3.1.41 | BJI69_RS21585 and BJI69_RS01150 and BJI69_RS21565 | -
(3R)-3-Hydroxyhexanoyl-[acyl-carrier-protein]:NADP+ oxidoreductase | NADP + D-3-Hydroxyhexanoyl-[acp] ⇌ NADPH + 3-Oxohexanoyl-[acp] | cytosol | 1.1.1.100, 2.3.1.85, 2.3.1.86 | BJI69_RS19770 and BJI69_RS15425 and BJI69_RS09610 and BJI69_RS00880 and BJI69_RS07805 and BJI69_RS21575 and BJI69_RS06690 and BJI69_RS20985 and BJI69_RS18375 and BJI69_RS18635 and BJI69_RS18715 and BJI69_RS06980 and BJI69_RS21125 and BJI69_RS10465 and BJI69_RS17865 and BJI69_RS16410 and BJI69_RS18200 and BJI69_RS16655 and BJI69_RS17855 | -
[Acyl-carrier-protein] acetyltransferase | CoA + H+ + hexadecanoyl-acp ⇌ Palmitoyl-CoA + ACP | cytosol | - | BJI69_RS17110 and BJI69_RS21580 | -
Malonyl-CoA:[acyl-carrier-protein] S-malonyltransferase | H+ + Malonyl-CoA + ACP ⇌ CoA + Malonyl-acyl-carrierprotein- | cytosol | 2.3.1.39, 2.3.1.85, 2.3.1.86 | BJI69_RS17110 and BJI69_RS21580 | -
hexanoyl-[acyl-carrier protein]:malonyl-[acyl-carrier-protein] C-acyltransferase (decarboxylating) | H+ + Hexanoyl-ACP + Malonyl-acyl-carrierprotein- → CO2 + 3-oxooctanoyl-acp + ACP | cytosol | 2.3.1.179, 2.3.1.180, 2.3.1.41 | BJI69_RS21565 and BJI69_RS01150 and BJI69_RS21585 | -
(3R)-3-Hydroxyoctanoyl-[acyl-carrier-protein]:NADP+ oxidoreductase | NADP + (R)-3-Hydroxyoctanoyl-[acyl-carrier protein] ⇌ NADPH + H+ + 3-oxooctanoyl-acp | cytosol | 1.1.1.100, 2.3.1.85, 2.3.1.86 | BJI69_RS19770 and BJI69_RS15425 and BJI69_RS09610 and BJI69_RS00880 and BJI69_RS21575 and BJI69_RS06690 and BJI69_RS06980 and BJI69_RS20985 and BJI69_RS18715 and BJI69_RS18375 and BJI69_RS18635 and BJI69_RS10465 and BJI69_RS07805 and BJI69_RS21125 and BJI69_RS17865 and BJI69_RS16410 and BJI69_RS18200 and BJI69_RS16655 and BJI69_RS17855 | -
acetyl-CoA:[acyl-carrier-protein] S-acetyltransferase | Acetyl-CoA + ACP ⇌ CoA + Acetyl-ACP | cytosol | 2.3.1.179, 2.3.1.180, 2.3.1.38 | BJI69_RS21565 and BJI69_RS01150 and BJI69_RS21585 | -
Acyl-[acyl-carrier-protein]:malonyl-[acyl-carrier-protein] C-acyltransferase (decarboxylating) | Malonyl-acyl-carrierprotein- + Acetyl-ACP → CO2 + Acetoacetyl-ACP + ACP | cytosol | 2.3.1.179, 2.3.1.180, 2.3.1.41 | BJI69_RS21565 and BJI69_RS01150 and BJI69_RS21585 | -
(3R)-3-Hydroxybutanoyl-[acyl-carrier protein]:NADP+ oxidoreductase | NADP + (R)-3-Hydroxybutanoyl-[acyl-carrier protein] ⇌ NADPH + Acetoacetyl-ACP | cytosol | 1.1.1.100, 2.3.1.85, 2.3.1.86 | BJI69_RS19770 and BJI69_RS15425 and BJI69_RS00880 and BJI69_RS09610 and BJI69_RS07805 and BJI69_RS21575 and BJI69_RS06980 and BJI69_RS20985 and BJI69_RS18715 and BJI69_RS18635 and BJI69_RS18375 and BJI69_RS16410 and BJI69_RS21125 and BJI69_RS10465 and BJI69_RS17865 and BJI69_RS06690 and BJI69_RS18200 and BJI69_RS16655 and BJI69_RS17855 | -
fatty-acyl-ACP synthase (n-C14:0ACP), mitochondrial | H2O + 2 NADP + CO2 + Myristoyl-ACP + ACP → 2 NADPH + 2 H+ + Dodecanoyl-ACP + Malonyl-acyl-carrierprotein- | cytosol | - | - | -
dodecanoyl-[acyl-carrier-protein]:malonyl-[acyl-carrier-protein] C-acyltransferase (decarboxylating) | Dodecanoyl-ACP + Malonyl-acyl-carrierprotein- → CO2 + 3-oxotetradecanoyl-acp + ACP | cytosol | 2.3.1.179, 2.3.1.180, 2.3.1.41 | BJI69_RS21565 and BJI69_RS01150 and BJI69_RS21585 | -
(3R)-3-Hydroxytetradecanoyl-[acyl-carrier-protein]:NADP+ oxidoreductase | NADP + HMA ⇌ NADPH + 3-oxotetradecanoyl-acp | cytosol | 1.1.1.100, 2.3.1.85, 2.3.1.86 | BJI69_RS19770 and BJI69_RS15425 and BJI69_RS09610 and BJI69_RS00880 and BJI69_RS21575 and BJI69_RS06980 and BJI69_RS07805 and BJI69_RS18375 and BJI69_RS18715 and BJI69_RS16410 and BJI69_RS18635 and BJI69_RS10465 and BJI69_RS21125 and BJI69_RS20985 and BJI69_RS17865 and BJI69_RS06690 and BJI69_RS18200 and BJI69_RS16655 and BJI69_RS17855 | -
Decanoyl-[acyl-carrier protein]:malonyl-[acyl-carrier-protein] C-acyltransferase (decarboxylating) | Decanoyl-ACP + Malonyl-acyl-carrierprotein- → CO2 + 3-oxododecanoyl-acp + ACP | cytosol | 2.3.1.179, 2.3.1.180, 2.3.1.41 | BJI69_RS21585 and BJI69_RS01150 and BJI69_RS21565 | -
(3R)-3-Hydroxydodecanoyl-[acyl-carrier-protein]:NADP+ oxidoreductase | NADP + D-3-Hydroxydodecanoyl-[acp] ⇌ NADPH + 3-oxododecanoyl-acp | cytosol | 1.1.1.100, 2.3.1.85, 2.3.1.86 | BJI69_RS19770 and BJI69_RS15425 and BJI69_RS00880 and BJI69_RS09610 and BJI69_RS07805 and BJI69_RS21575 and BJI69_RS06690 and BJI69_RS20985 and BJI69_RS18375 and BJI69_RS18635 and BJI69_RS18715 and BJI69_RS06980 and BJI69_RS21125 and BJI69_RS10465 and BJI69_RS17865 and BJI69_RS16410 and BJI69_RS18200 and BJI69_RS16655 and BJI69_RS17855 | -
Tetradecanoyl-[acyl-carrier protein]:malonyl-[acyl-carrier-protein] C-acyltransferase (decarboxylating) | Myristoyl-ACP + Malonyl-acyl-carrierprotein- → CO2 + 3-oxohexadecanoyl-acp + ACP | cytosol | 2.3.1.179, 2.3.1.180, 2.3.1.41 | BJI69_RS21565 and BJI69_RS01150 and BJI69_RS21585 | -
(3R)-3-Hydroxypalmitoyl-[acyl-carrier-protein]:NADP+ oxidoreductase | NADP + R-3-hydroxypalmitoyl-acyl-carrierprotein- ⇌ NADPH + 3-oxohexadecanoyl-acp | cytosol | 1.1.1.100, 2.3.1.85, 2.3.1.86 | BJI69_RS19770 and BJI69_RS15425 and BJI69_RS00880 and BJI69_RS09610 and BJI69_RS07805 and BJI69_RS21575 and BJI69_RS06980 and BJI69_RS20985 and BJI69_RS18715 and BJI69_RS18635 and BJI69_RS18375 and BJI69_RS16410 and BJI69_RS21125 and BJI69_RS10465 and BJI69_RS17865 and BJI69_RS06690 and BJI69_RS18200 and BJI69_RS16655 and BJI69_RS17855 | -
Octanoyl-[acyl-carrier protein]:malonyl-[acyl-carrier-protein] C-acyltransferase (decarboxylating) | Octanoyl-ACP + Malonyl-acyl-carrierprotein- → CO2 + 3-oxodecanoyl-acp + ACP | cytosol | 2.3.1.179, 2.3.1.180, 2.3.1.41 | BJI69_RS21565 and BJI69_RS01150 and BJI69_RS21585 | -
(3R)-3-Hydroxydecanoyl-[acyl-carrier-protein]:NADP+ oxidoreductase | NADP + (R)-3-Hydroxydecanoyl-[acyl-carrier protein] ⇌ NADPH + H+ + 3-oxodecanoyl-acp | cytosol | 1.1.1.100, 2.3.1.85, 2.3.1.86 | BJI69_RS19770 and BJI69_RS15425 and BJI69_RS00880 and BJI69_RS09610 and BJI69_RS07805 and BJI69_RS21575 and BJI69_RS06690 and BJI69_RS18375 and BJI69_RS20985 and BJI69_RS18635 and BJI69_RS18715 and BJI69_RS06980 and BJI69_RS21125 and BJI69_RS10465 and BJI69_RS17865 and BJI69_RS16410 and BJI69_RS18200 and BJI69_RS16655 and BJI69_RS17855 | -
biotin-carboxyl-carrier-protein:carbon-dioxide ligase (ADP-forming) | ATP + H2CO3 + Holo-[carboxylase] ⇌ ADP + Phosphate + H+ + Carboxybiotin-carboxyl-carrier protein | cytosol | 6.3.4.14 | BJI69_RS04550 and BJI69_RS11165 and BJI69_RS04555 | -
Dodecanoyl-[acyl-carrier protein]:malonyl-CoA C-acyltransferase(decarboxylating, oxoacyl- and enoyl-reducing) | NADH + 2 H+ + (2E)-Dodecenoyl-[acp] → NAD + Dodecanoyl-ACP | cytosol | 1.3.1.9, 2.3.1.86 | BJI69_RS21855 | -
Tetradecanoyl-[acyl-carrier protein]:malonyl-CoA C-acyltransferase(decarboxylating, oxoacyl- and enoyl-reducing and thioester-hydrolysing) | NADPH + 2 H+ + (2E)-Tetradecenoyl-[acp] → NADP + Myristoyl-ACP | cytosol | 1.3.1.10, 2.3.1.85 | BJI69_RS19755 | -
Decanoyl-[acyl-carrier protein]:malonyl-CoA C-acyltransferase(decarboxylating, oxoacyl- and enoyl-reducing) | NADH + 2 H+ + (2E)-Decenoyl-[acp] → NAD + Decanoyl-ACP | cytosol | 1.3.1.9, 2.3.1.86 | BJI69_RS21855 | -
Decanoyl-[acyl-carrier protein]:malonyl-CoA C-acyltransferase(decarboxylating, oxoacyl- and enoyl-reducing and thioester-hydrolysing) | NADPH + 2 H+ + (2E)-Decenoyl-[acp] → NADP + Decanoyl-ACP | cytosol | 1.3.1.10, 2.3.1.85 | BJI69_RS19755 | -
Butyryl-[acyl-carrier protein]:malonyl-CoA C-acyltransferase(decarboxylating, oxoacyl- and enoyl-reducing) | NADH + 2 H+ + But-2-enoyl-[acyl-carrier protein] → NAD + Butyryl-ACP | cytosol | 1.3.1.9, 2.3.1.86 | BJI69_RS21855 | -
rxn07579 | NADH + H+ + (2E)-Octadecenoyl-[acp] ⇌ NAD + Stearoyl-[acyl-carrier protein] | cytosol | 1.3.1.-, 1.3.1.9 | BJI69_RS21855 | -
fatty-acid--CoA ligase (hexadecenoate), peroxisomal | ATP + CoA + hexadecenoate → PPi + AMP + Hexadecenoyl-CoA | cytosol | - | BJI69_RS19535 and BJI69_RS09065 and BJI69_RS14110 | -
Hexanoyl-[acyl-carrier protein]:oxoacyl- and enoyl-reducing and thioester-hydrolysing) | NADPH + H+ + (2E)-Hexenoyl-[acp] → NADP + Hexanoyl-ACP | cytosol | 1.3.1.10, 1.3.1.39, 2.3.1.85 | BJI69_RS19755 | -
Octanoyl-[acyl-carrier protein]:malonyl-CoA C-acyltransferase(decarboxylating, oxoacyl- and enoyl-reducing) | NADH + H+ + (2E)-Octenoyl-[acp] → NAD + Octanoyl-ACP | cytosol | 1.3.1.9, 2.3.1.86 | BJI69_RS21855 | -
Palmitate:CoA ligase (AMP-forming) | ATP + CoA + Palmitate → PPi + AMP + H+ + Palmitoyl-CoA | cytosol | 6.2.1.3 | BJI69_RS19535 and BJI69_RS14110 and BJI69_RS09065 | -
Hexadecanoyl-[acyl-carrier protein:malonyl-CoA C-acyltransferase(decarboxylating, oxoacyl- and enoyl-reducing and thioester-hydrolysing) | NADPH + H+ + (2E)-Hexadecenoyl-[acp] → NADP + hexadecanoyl-acp | cytosol | 1.3.1.10, 2.3.1.85 | BJI69_RS19755 | -
Dodecanoyl-[acyl-carrier protein]: malonyl-CoA C-acyltransferase(decarboxylating, oxoacyl- and enoyl-reducing and thioester-hydrolysing) | NADPH + 2 H+ + (2E)-Dodecenoyl-[acp] → NADP + Dodecanoyl-ACP | cytosol | 1.3.1.10, 1.3.1.39, 2.3.1.85 | BJI69_RS19755 | -
Hexadecanoyl-[acyl-carrier protein]:malonyl-CoA C-acyltransferase(decarboxylating, oxoacyl- and enoyl-reducing) | NADH + H+ + (2E)-Hexadecenoyl-[acp] → NAD + hexadecanoyl-acp | cytosol | 1.3.1.9, 2.3.1.86 | BJI69_RS21855 | -
Tetradecanoyl-[acyl-carrier protein]:malonyl-CoA C-acyltransferase(decarboxylating, oxoacyl- and enoyl-reducing) | NADH + 2 H+ + (2E)-Tetradecenoyl-[acp] → NAD + Myristoyl-ACP | cytosol | 1.3.1.9, 2.3.1.86 | BJI69_RS21855 | -
Octanoyl-[acyl-carrier protein]:malonyl-CoA C-acyltransferase(decarboxylating, oxoacyl- and enoyl-reducing and thioester-hydrolysing) | NADPH + H+ + (2E)-Octenoyl-[acp] → NADP + Octanoyl-ACP | cytosol | 1.3.1.10, 1.3.1.39, 2.3.1.85 | BJI69_RS19755 | -
Hexanoyl-[acyl-carrier protein]:malonyl-CoA C-acyltransferase(decarboxylating, oxoacyl- and enoyl-reducing) | NADH + H+ + (2E)-Hexenoyl-[acp] → NAD + Hexanoyl-ACP | cytosol | 1.3.1.9, 2.3.1.86 | BJI69_RS21855 | -

Genes: BJI69_RS19755, BJI69_RS21585, BJI69_RS01150, BJI69_RS21565, BJI69_RS04550, BJI69_RS11165, BJI69_RS04555, BJI69_RS21855, BJI69_RS17110, BJI69_RS21580, BJI69_RS19770, BJI69_RS15425, BJI69_RS00880, BJI69_RS09610, BJI69_RS07805, BJI69_RS21575, BJI69_RS06980, BJI69_RS20985, BJI69_RS18715, BJI69_RS18635, BJI69_RS18375, BJI69_RS16410, BJI69_RS21125, BJI69_RS10465, BJI69_RS17865, BJI69_RS06690, BJI69_RS18200, BJI69_RS16655, BJI69_RS17855, BJI69_RS19535, BJI69_RS09065, BJI69_RS14110

Subsystem: Fatty acid biosynthesis